uracil degradation III in an organism or community that the file does not name
Subsystem of CFT073 (PaulineGHG/aucomana), a genome-scale metabolic model of an organism or community that the file does not name. It holds 3 reactions and 2 genes.

reaction | equation | compartment | EC | gene rule | PMID
RXN-8974: 3-hydroxypropionate dehydrogenase (NADP+) | 3-oxopropanoate + NADPH + H+ → 3-hydroxypropanoate + NADP+ | cytosol | - | c1145 | -
RXN0-5222: cyanase | carbamate + 2 H+ → CO2 + ammonium | cytosol | - | - | -
RXN0-6444: pyrimidine oxygenase | FMNH2 + NADH + uracil + dioxygen → H2O + (Z)-3-ureidoacrylate + FMN + NAD+ + H+ | cytosol | - | c1149 | -